One subsystem of AGORA2 Mycobacterium abscessus 3A 0930 S, a genome-scale metabolic model of Mycobacterium abscessus 3A 0930 S, version 2.01: 23 reactions and 30 genes.
Reactions are grouped by the subsystem they have in other AGORA2 strains.

1. 5-deoxyadenosine nuclosidase
   5-Deoxyadenosine + H2O => 5-deoxyribose + Adenine  (cytoplasm)

2. acetylglutamate kinase, EC 2.7.2.8
   N-acetyl-L-glutamate(2-) + ATP => N-acetyl-L-gamma-glutamyl phosphate(3-) + ADP  (cytoplasm)
   Genes: 1001719.3.1948_19_1.peg
   MetaNetX MNXR382

3. Trans-aconitate methyltransferase, EC 2.1.1.144
   trans-Aconitate + S-Adenosyl-L-methionine => E-3-carboxy-2-pentenedioate 6-methyl ester + S-Adenosyl-L-homocysteine  (cytoplasm)
   Genes: HJ92_RS11590
   MetaNetX MNXR441

4. acetylornithine transaminase, EC 2.6.1.11
   N(2)-acetyl-L-ornithine + 2-Oxoglutarate <=> 2-acetamido-5-oxopentanoate + L-glutamate  (cytoplasm)
   Genes: 1001719.3.1947_7.peg
   MetaNetX MNXR30610

5. glutamate 5-kinase, EC 2.7.2.11
   ATP + L-glutamate => ADP + L-Glutamate 5-phosphate  (cytoplasm)
   Genes: 1001719.3.1314.peg
   MetaNetX MNXR32778

6. Glutamate-5-semialdehyde dehydrogenase, reversible, EC 1.2.1.41
   L-Glutamate 5-phosphate + H+ + NADPH <=> L-Glutamate 5-semialdehyde + NADP+ + phosphate  (cytoplasm)
   Genes: 1001719.3.1319.peg
   MetaNetX MNXR2454

7. allophanate hydrolase, EC 3.5.1.54
   Allophanate + H2O + 3 H+ => 2 CO2 + 2 Ammonium  (cytoplasm)
   Genes: HJ92_RS19415 or (HJ92_RS03575 and HJ92_RS03580)
   MetaNetX MNXR81667

8. amidase, EC 3.5.1.4
   4-Guanidinobutanamide + H2O => 4-Guanidinobutanoate + Ammonium  (cytoplasm)
   Genes: HJ92_RS11725 or HJ92_RS15040
   MetaNetX MNXR81677

9. amidase, EC 3.5.1.4
   H2O + 2-Phenylacetamide => Ammonium + phenylacetate  (cytoplasm)
   Genes: HJ92_RS15040 or HJ92_RS11725
   MetaNetX MNXR81678

10. amidase, EC 3.5.1.4
   Acetamide + H2O => Acetate + Ammonium  (cytoplasm)
   Genes: HJ92_RS15040 or HJ92_RS11725
   MetaNetX MNXR81680

11. amidase, EC 3.5.1.4
   Acrylamide + H2O => acrylate + Ammonium  (cytoplasm)
   Genes: HJ92_RS15040 or HJ92_RS11725
   MetaNetX MNXR81681

12. Arginine deiminase, EC 3.5.3.6
   L-arginine + H2O => L-citrulline + Ammonium  (cytoplasm)
   Genes: HJ92_RS21965
   MetaNetX MNXR81722

13. arginine decarboxylase, EC 4.1.1.19
   L-arginine + H+ => agmatinium(2+) + CO2  (cytoplasm)
   Genes: HJ92_RS15135
   MetaNetX MNXR778

14. Agmantine deiminase, EC 3.5.3.12
   agmatinium(2+) + H2O => N-Carbamoylputrescine + Ammonium  (cytoplasm)
   Genes: HJ92_RS15045 or HJ92_RS17485 or HJ92_RS14025
   MetaNetX MNXR81576

15. L-Erythro-4-Hydroxyglutamate:2-Oxoglutarate Aminotransferase, EC 2.6.1.1
   2-Oxoglutarate + erythro-4-hydroxy-L-glutamate(1-) => 4-hydroxy-2-oxoglutarate(2-) + L-glutamate  (cytoplasm)
   Genes: HJ92_RS24845 or HJ92_RS23295 or HJ92_RS07830 or HJ92_RS08800
   MetaNetX MNXR33771

16. 5-Methylthioadenosine Phosphorylase, EC 2.4.2.28
   5-Methylthioadenosine + phosphate => 5-Methylthio-5-deoxy-D-ribose 1-phosphate + Adenine  (cytoplasm)
   Genes: HJ92_RS05740
   Rhea 11855; KEGG R01402; MetaNetX MNXR101745

17. 5-methylthioribose kinase, EC 2.7.1.100
   5-Methylthio-D-ribose + ATP => 5-Methylthio-5-deoxy-D-ribose 1-phosphate + ADP + H+  (cytoplasm)
   Genes: HJ92_RS24135
   MetaNetX MNXR3651

18. ornithine transaminase, EC 2.6.1.13
   2-Oxoglutarate + Ornithine => L-Glutamate 5-semialdehyde + L-glutamate  (cytoplasm)
   Genes: HJ92_RS06335
   MetaNetX MNXR32050

19. L-ProlineNADP+ 5-oxidoreductase, EC 1.5.1.2
   NADP+ + L-proline <=> 1-Pyrroline-5-carboxylate + 2 H+ + NADPH  (cytoplasm)
   Genes: HJ92_RS05495
   MetaNetX MNXR7299

20. L-ProlineNAD+ 5-Oxidoreductase, EC 1.5.1.2, 1.5.99.8
   NAD+ + L-proline => 1-Pyrroline-5-carboxylate + 2 H+ + NADH  (cytoplasm)
   Genes: HJ92_RS05495
   Rhea 14108; KEGG R01248; MetaNetX MNXR102303

21. Proline Dehydrogenase, EC 1.5.-.-, 1.5.99.8
   FAD + L-proline => 1-Pyrroline-5-carboxylate + FADH2 + H+  (cytoplasm)
   Genes: HJ92_RS20935
   KEGG R10507; MetaNetX MNXR103187

22. Proline dehydrogenase (trans-4-Hydroxy-L-proline), EC 1.5.99.8
   trans-4-hydroxy-L-proline + FAD <=> L-1-Pyrroline-3-hydroxy-5-carboxylate + FADH2 + H+  (cytoplasm)
   Genes: HJ92_RS20935
   MetaNetX MNXR85051

23. urease, EC 3.5.1.5
   H2O + 2 H+ + Urea => CO2 + 2 Ammonium  (cytoplasm)
   Genes: (HJ92_RS15595 and HJ92_RS15600 and HJ92_RS15605) or (HJ92_RS15585 and unknown gene and HJ92_RS15580 and HJ92_RS15590)
   MetaNetX MNXR84402

Genes: 1001719.3.1948_19_1.peg, HJ92_RS11590, 1001719.3.1947_7.peg, HJ92_RS15045, HJ92_RS17485, HJ92_RS14025, HJ92_RS19415, HJ92_RS03575, HJ92_RS03580, HJ92_RS11725, HJ92_RS15040, HJ92_RS21965, HJ92_RS15135, HJ92_RS24845, HJ92_RS23295, HJ92_RS07830, HJ92_RS08800, 1001719.3.1319.peg, 1001719.3.1314.peg, HJ92_RS05740, HJ92_RS24135, HJ92_RS06335, HJ92_RS05495, HJ92_RS20935, HJ92_RS15595, HJ92_RS15600, HJ92_RS15605, HJ92_RS15585, HJ92_RS15580, HJ92_RS15590

Subsystem: Arginine and proline metabolism